Metabolic pathways - Agromyces archimandritae (part 5 of 7)
KEGG pathway aarc01100
Organism: Agromyces archimandritae (Prokaryotes > Bacteria > Actinomycetota > Agromyces)
The steps and any description are KEGG's general ones. This genome's genes are matched to them by orthology.

## Further reactions
- dTDP-3-methyl-4-oxo-2,6-dideoxy-D-glucose <=> dTDP-3-methyl-4-oxo-2,6-dideoxy-L-allose (R08934, EC 5.1.3.-). Catalysed by 5-epimerase: G127AT_03385.
- dTDP-4-oxo-2,6-dideoxy-D-allose <=> dTDP-4-oxo-2,6-dideoxy-L-mannose (R06433, EC 5.1.3.-). Catalysed by 5-epimerase: G127AT_03385.
- dTDP-3-N,N-dimethylamino-2,3,6-trideoxy-4-keto-D-glucose <=> dTDP-3-N,N-dimethylamino-4-oxo-2,3,6-trideoxy-L-allose (R11046, EC 5.1.3.-). Catalysed by 5-epimerase: G127AT_03385.
- L-Serine <=> Pyruvate. L-Serine <=> Pyruvate + Ammonia (R00220, EC 4.3.1.17, 4.3.1.19). Catalysed by L-serine dehydratase: G127AT_12235; threonine dehydratase: G127AT_12860.
- 3-Aminopropanal <=> beta-Alanine. 3-Aminopropanal + NAD+ + H2O <=> beta-Alanine + NADH + H+ (R00904, EC 1.2.1.3). Catalysed by aldehyde dehydrogenase (NAD+): G127AT_02330.
- 1D-myo-Inositol 3-phosphate <=> myo-Inositol. 1D-myo-Inositol 3-phosphate + H2O <=> myo-Inositol + Orthophosphate (R01187, EC 3.1.3.25). Catalysed by myo-inositol-1(or 4)-monophosphatase: G127AT_09895.
- N4-Acetylaminobutanal <=> 4-Acetamidobutanoate. N4-Acetylaminobutanal + NAD+ + H2O <=> 4-Acetamidobutanoate + NADH + H+ (R05050, EC 1.2.1.3). Catalysed by aldehyde dehydrogenase (NAD+): G127AT_02330.
- 1-Acyl-sn-glycerol 3-phosphate <=> Phosphatidate. Phosphatidate + CoA <=> 1-Acyl-sn-glycerol 3-phosphate + Acyl-CoA (R02241, EC 2.3.1.51). Catalysed by 1-acyl-sn-glycerol-3-phosphate acyltransferase: G127AT_01255, G127AT_02540.
- (S)-beta-Tyrosyl-[pcp] <=> (S)-3-Chloro-beta-tyrosyl-[pcp]. (S)-beta-Tyrosyl-[pcp] + FADH2 + Cl- + Oxygen + H+ <=> (S)-3-Chloro-beta-tyrosyl-[pcp] + FAD + 2 H2O (R11368, EC 1.14.19.-). Catalysed by flavin reductase: G127AT_14115.
- cis-4-Hydroxy-D-proline <=> 1-Pyrroline-4-hydroxy-2-carboxylate. cis-4-Hydroxy-D-proline + Acceptor <=> 1-Pyrroline-4-hydroxy-2-carboxylate + Reduced acceptor (R11428, EC 1.5.99.-). Catalysed by D-hydroxyproline dehydrogenase subunit alpha: G127AT_04830.
- 2,5-Dioxopentanoate <=> 2-Oxoglutarate. 2,5-Dioxopentanoate + NADP+ + H2O <=> 2-Oxoglutarate + NADPH + H+ (R00264, EC 1.2.1.3). Catalysed by aldehyde dehydrogenase (NAD+): G127AT_02330.
- Ectoine <=> N(alpha)-Acetyl-L-2,4-diaminobutyrate. Ectoine + H2O <=> N(alpha)-Acetyl-L-2,4-diaminobutyrate (R09800, EC 3.5.4.44). Catalysed by ectoine hydrolase: G127AT_06580.
- 1,6-Anhydro-N-acetyl-beta-muramate <=> N-Acetylmuramic acid 6-phosphate. ATP + 1,6-Anhydro-N-acetyl-beta-muramate + H2O <=> ADP + N-Acetylmuramic acid 6-phosphate (R12755, EC 2.7.1.170). Catalysed by anhydro-N-acetylmuramic acid kinase: G127AT_05295.
- Phosphatidate <=> CDP-diacylglycerol. CTP + Phosphatidate <=> Diphosphate + CDP-diacylglycerol (R01799, EC 2.7.7.41). Catalysed by phosphatidate cytidylyltransferase: G127AT_14730.
- (R)-2-Aza-beta-tyrosyl-[pcp] <=> (R)-2-Aza-3-chloro-beta-tyrosyl-[pcp]. (R)-2-Aza-beta-tyrosyl-[pcp] + FADH2 + Cl- + Oxygen + H+ <=> (R)-2-Aza-3-chloro-beta-tyrosyl-[pcp] + FAD + 2 H2O (R11393, EC 1.14.19.-). Catalysed by flavin reductase: G127AT_14115.
- L-Arogenate <=> L-Phenylalanine. L-Arogenate <=> L-Phenylalanine + H2O + CO2 (R00691, EC 4.2.1.51). Catalysed by prephenate dehydratase: pheA.
- Sphingosine 1-phosphate <=> Ethanolamine phosphate. Sphingosine 1-phosphate <=> Ethanolamine phosphate + Hexadecenal (R06516, EC 4.1.2.27). Catalysed by sphinganine-1-phosphate aldolase: G127AT_13415.
- D-Glucose 1-phosphate <=> D-Glucose 6-phosphate (R08639, EC 5.4.2.2). Catalysed by phosphoglucomutase: G127AT_09355.
- UDP-alpha-D-galactose <=> UDP-alpha-D-galactofuranose (R00505, EC 5.4.99.9). Catalysed by UDP-galactopyranose mutase: glf (G127AT_03365).
- Hexadecanoic acid <=> Palmitoyl-CoA. ATP + Hexadecanoic acid + CoA <=> AMP + Palmitoyl-CoA + Diphosphate (R01280, EC 6.2.1.3). Catalysed by long-chain-fatty-acid---CoA ligase: G127AT_01265, G127AT_07375, G127AT_08170, G127AT_12695.
- D-Ribose 5-phosphate <=> 5-Phospho-alpha-D-ribose 1-diphosphate. ATP + D-Ribose 5-phosphate <=> AMP + 5-Phospho-alpha-D-ribose 1-diphosphate (R01049, EC 2.7.6.1). Catalysed by ribose-phosphate pyrophosphokinase: G127AT_12690.
- D-Ribose 5-phosphate + D-Glyceraldehyde 3-phosphate + L-Glutamine <=> Pyridoxal phosphate. D-Ribose 5-phosphate + D-Glyceraldehyde 3-phosphate + L-Glutamine <=> Pyridoxal phosphate + L-Glutamate + 3 H2O + Orthophosphate (R10089, EC 4.3.3.6). Catalysed by pyridoxal 5'-phosphate synthase pdxS subunit: pdxS (G127AT_15265); pyridoxal 5'-phosphate synthase pdxT subunit: pdxT (G127AT_15270).
- 2-Oxoadipate <=> Glutaryl-CoA. 2-Oxoadipate + CoA + NAD+ <=> Glutaryl-CoA + CO2 + NADH + H+ (R01933, EC 1.2.1.-). Catalysed by dihydrolipoyl dehydrogenase: lpdA.
- 3-Dehydroshikimate <=> 3,4-Dihydroxybenzoate. 3-Dehydroshikimate <=> 3,4-Dihydroxybenzoate + H2O (R01627, EC 4.2.1.118). Catalysed by 3-dehydroshikimate dehydratase: G127AT_09225.
- Malonyl-[acyl-carrier protein] + Hexadecanoyl-[acp] <=> 3-Oxostearoyl-[acp]. Hexadecanoyl-[acp] + Malonyl-[acyl-carrier protein] <=> 3-Oxostearoyl-[acp] + Acyl-carrier protein + CO2 (R07762, EC 2.3.1.179). Catalysed by 3-oxoacyl-[acyl-carrier-protein] synthase II: G127AT_00725.
- 3-Oxostearoyl-[acp] <=> (3R)-3-Hydroxyoctadecanoyl-[acyl-carrier protein]. 3-Oxostearoyl-[acp] + NADPH + H+ <=> (3R)-3-Hydroxyoctadecanoyl-[acyl-carrier protein] + NADP+ (R07763, EC 1.1.1.100). Catalysed by 3-oxoacyl-[acyl-carrier protein] reductase: G127AT_00165, G127AT_05375, G127AT_05510, G127AT_07480.
- Octanoic acid <=> [Lipoyl-carrier protein E2]-N6-octanoyl-L-lysine. ATP + Octanoic acid + Lipoyl-carrier protein E2 <=> [Lipoyl-carrier protein E2]-N6-octanoyl-L-lysine + AMP + Diphosphate (R12429, EC 6.3.1.20). Catalysed by lipoate---protein ligase: G127AT_09300.
- Retinol <=> Retinal. Retinol + NAD+ <=> Retinal + NADH + H+ (R02124, EC 1.1.1.1). Catalysed by alcohol dehydrogenase, propanol-preferring: G127AT_02745, G127AT_08230, G127AT_08990.
- CoA <=> Acyl-carrier protein. CoA + Apo-[acyl-carrier protein] <=> Adenosine 3',5'-bisphosphate + Acyl-carrier protein (R01625, EC 2.7.8.7, 2.7.8.-). Catalysed by holo-[acyl-carrier protein] synthase: G127AT_04375; 4'-phosphopantetheinyl transferase: G127AT_02535.
- Acetoacetyl-CoA <=> Acetoacetate. Succinyl-CoA + Acetoacetate <=> Succinate + Acetoacetyl-CoA (R00410, EC 2.8.3.5). Catalysed by 3-oxoacid CoA-transferase subunit A: G127AT_02440; 3-oxoacid CoA-transferase subunit B: G127AT_02435.
- Acetoacetyl-CoA <=> (S)-3-Hydroxybutanoyl-CoA. (S)-3-Hydroxybutanoyl-CoA + NADP+ <=> Acetoacetyl-CoA + NADPH + H+ (R01976, EC 1.1.1.157). Catalysed by 3-hydroxybutyryl-CoA dehydrogenase: G127AT_05945.
- (S)-3-Hydroxybutanoyl-CoA <=> (R)-3-Hydroxybutanoyl-CoA (R03276, EC 5.1.2.3). Catalysed by 3-hydroxyacyl-CoA dehydrogenase / enoyl-CoA hydratase / 3-hydroxybutyryl-CoA epimerase: G127AT_10745.
- 3-Oxopropanoate <=> beta-Alanine. beta-Alanine + 2-Oxoglutarate <=> 3-Oxopropanoate + L-Glutamate (R00908, EC 2.6.1.19, 2.6.1.55). Catalysed by 4-aminobutyrate aminotransferase / (S)-3-amino-2-methylpropionate transaminase / 5-aminovalerate transaminase: gabT, G127AT_03710; taurine---2-oxoglutarate transaminase: G127AT_06770, G127AT_10210.
- Propanoyl-CoA <=> Propanoyl phosphate. Propanoyl-CoA + Orthophosphate <=> Propanoyl phosphate + CoA (R00921, EC 2.3.1.8). Catalysed by phosphate acetyltransferase: pta.
- Propanoyl-CoA <=> 2-Methylacetoacetyl-CoA. Propanoyl-CoA + Acetyl-CoA <=> CoA + 2-Methylacetoacetyl-CoA (R00927, EC 2.3.1.16). Catalysed by acetyl-CoA acyltransferase: G127AT_03750, G127AT_15180.
- Propanoyl-CoA <=> Enzyme N6-(S-propyldihydrolipoyl)lysine. Propanoyl-CoA + Enzyme N6-(dihydrolipoyl)lysine <=> CoA + Enzyme N6-(S-propyldihydrolipoyl)lysine (R10998, EC 2.3.1.168). Catalysed by 2-oxoisovalerate dehydrogenase E2 component (dihydrolipoyl transacylase): G127AT_00105, G127AT_02055.
- Fumarate <=> L-Aspartate. L-Aspartate <=> Fumarate + Ammonia (R00490, EC 4.3.1.1). Catalysed by aspartate ammonia-lyase: G127AT_02235.
- L-Glutamate <=> L-Glutamine. L-Glutamine + H2O <=> L-Glutamate + Ammonia (R00256, EC 3.5.1.2, 6.3.5.5). Catalysed by carbamoyl-phosphate synthase large subunit: carB; carbamoyl-phosphate synthase small subunit: carA; phosphoribosylformylglycinamidine synthase subunit PurQ / glutaminase: purQ.
- L-Glutamate <=> D-Glutamate (R00260, EC 5.1.1.3). Catalysed by glutamate racemase: G127AT_13665.
- 2-Oxoglutarate <=> L-Glutamate. 2 L-Glutamate + NADP+ <=> L-Glutamine + 2-Oxoglutarate + NADPH + H+ (R00114, EC 1.4.1.13). Catalysed by glutamate synthase (NADPH) large chain: gltB; glutamate synthase (NADPH) small chain: G127AT_15560.
- L-Glutamate <=> (S)-1-Pyrroline-5-carboxylate. (S)-1-Pyrroline-5-carboxylate + NAD+ + 2 H2O <=> L-Glutamate + NADH + H+ (R00707, EC 1.2.1.88). Catalysed by RHH-type transcriptional regulator, proline utilization regulon repressor / proline dehydrogenase / delta 1-pyrroline-5-carboxylate dehydrogenase: G127AT_08840.
- Glycine + 2-Oxoglutarate <=> Glyoxylate + L-Glutamate. Glycine + H2O + Oxygen <=> Glyoxylate + Ammonia + Hydrogen peroxide (R00366, EC 1.4.3.3). Catalysed by D-amino-acid oxidase: G127AT_08190.
- (4R)-4-Hydroxy-2-oxoglutarate <=> L-erythro-4-Hydroxyglutamate. L-erythro-4-Hydroxyglutamate + 2-Oxoglutarate <=> (4R)-4-Hydroxy-2-oxoglutarate + L-Glutamate (R05052, EC 2.6.1.1). Catalysed by aspartate aminotransferase: G127AT_10160.
- L-erythro-4-Hydroxyglutamate <=> L-1-Pyrroline-3-hydroxy-5-carboxylate. L-1-Pyrroline-3-hydroxy-5-carboxylate + NAD+ + 2 H2O <=> L-erythro-4-Hydroxyglutamate + NADH + H+ (R04444, EC 1.2.1.88). Catalysed by RHH-type transcriptional regulator, proline utilization regulon repressor / proline dehydrogenase / delta 1-pyrroline-5-carboxylate dehydrogenase: G127AT_08840.
- L-erythro-4-Hydroxyglutamate <=> L-1-Pyrroline-3-hydroxy-5-carboxylate. L-1-Pyrroline-3-hydroxy-5-carboxylate + NADP+ + 2 H2O <=> L-erythro-4-Hydroxyglutamate + NADPH + H+ (R04445, EC 1.2.1.88). Catalysed by RHH-type transcriptional regulator, proline utilization regulon repressor / proline dehydrogenase / delta 1-pyrroline-5-carboxylate dehydrogenase: G127AT_08840.
- L-erythro-4-Hydroxyglutamate <=> L-4-Hydroxyglutamate semialdehyde. L-erythro-4-Hydroxyglutamate + NADH + H+ <=> L-4-Hydroxyglutamate semialdehyde + NAD+ + H2O (R05051, EC 1.2.1.88). Catalysed by RHH-type transcriptional regulator, proline utilization regulon repressor / proline dehydrogenase / delta 1-pyrroline-5-carboxylate dehydrogenase: G127AT_08840.
- Glyoxylate <=> Glycolate. Glycolate + Acceptor <=> Glyoxylate + Reduced acceptor (R00476, EC 1.1.99.14). Catalysed by glycolate dehydrogenase FAD-linked subunit: G127AT_02215.
- Pyridoxine <=> Pyridoxine phosphate. ATP + Pyridoxine <=> ADP + Pyridoxine phosphate (R01909, EC 2.7.1.35). Catalysed by pyridoxine kinase: pdxY (G127AT_15255).
- Glycine <=> L-Threonine. L-Threonine <=> Glycine + Acetaldehyde (R00751, EC 4.1.2.48). Catalysed by threonine aldolase: G127AT_07045.
- alpha-Aminopropiononitrile <=> Alanine. alpha-Aminopropiononitrile + 2 H2O <=> Alanine + Ammonia (R03542, EC 3.5.5.1). Catalysed by nitrilase: G127AT_03900.
- gamma-Amino-gamma-cyanobutanoate <=> Glutamate. gamma-Amino-gamma-cyanobutanoate + 2 H2O <=> Glutamate + Ammonia (R01887, EC 3.5.5.1). Catalysed by nitrilase: G127AT_03900.
- Pyruvate <=> (S)-Lactate. (S)-Lactate + 2 Ferricytochrome c <=> Pyruvate + 2 Ferrocytochrome c + 2 H+ (R00196, EC 1.1.2.3). Catalysed by L-lactate dehydrogenase (cytochrome): G127AT_08940.
- Acetate <=> Acetyl adenylate. ATP + Acetate <=> Diphosphate + Acetyl adenylate (R00316, EC 6.2.1.1). Catalysed by acetyl-CoA synthetase: acs.
- Acetyl adenylate <=> Acetyl-CoA. Acetyl adenylate + CoA <=> AMP + Acetyl-CoA (R00236, EC 6.2.1.1). Catalysed by acetyl-CoA synthetase: acs.
- Acetaldehyde <=> Acetate. Acetaldehyde + NAD+ + H2O <=> Acetate + NADH + H+ (R00710, EC 1.2.1.3). Catalysed by aldehyde dehydrogenase (NAD+): G127AT_02330.
- Acetaldehyde <=> Acetate. Acetaldehyde + NADP+ + H2O <=> Acetate + NADPH + H+ (R00711, EC 1.2.1.-). Catalysed by aldehyde dehydrogenase: G127AT_02100.
- Pyruvate <=> Acetyl-CoA. Pyruvate + CoA + NAD+ <=> Acetyl-CoA + CO2 + NADH + H+ (R00209, EC 1.2.1.104). Catalysed by pyruvate dehydrogenase E1 component: aceE (G127AT_00700); dihydrolipoyl dehydrogenase: lpdA; pyruvate dehydrogenase E2 component (dihydrolipoyllysine-residue acetyltransferase): G127AT_00615.
- Pyruvate <=> (R)-Lactate. (R)-Lactate + Acceptor <=> Pyruvate + Reduced acceptor (R00297, EC 1.1.99.6). Catalysed by D-lactate dehydrogenase: G127AT_08395.
- Pyruvate <=> L-Cysteine. L-Cysteine + H2O <=> Hydrogen sulfide + Pyruvate + Ammonia (R00782, EC 4.4.1.13). Catalysed by cysteine-S-conjugate beta-lyase: G127AT_04290.
- L-Cystine <=> Thiocysteine. L-Cystine + H2O <=> Pyruvate + Ammonia + Thiocysteine (R02408, EC 4.4.1.13). Catalysed by cysteine-S-conjugate beta-lyase: G127AT_04290.
- L-Cysteate <=> 3-Sulfopyruvate. L-Cysteate + 2-Oxoglutarate <=> 3-Sulfopyruvate + L-Glutamate (R02433, EC 2.6.1.1). Catalysed by aspartate aminotransferase: G127AT_10160.
- D-Alanine <=> D-Alanyl-D-alanine. ATP + 2 D-Alanine <=> ADP + Orthophosphate + D-Alanyl-D-alanine (R01150, EC 6.3.2.4). Catalysed by D-alanine-D-alanine ligase: G127AT_07815, G127AT_14450.
- Pyruvate <=> Mercaptopyruvate. Mercaptopyruvate + Thioredoxin <=> Hydrogen sulfide + Pyruvate + Thioredoxin disulfide (R03105, EC 2.8.1.2). Catalysed by thiosulfate/3-mercaptopyruvate sulfurtransferase: G127AT_05760, G127AT_12230, G127AT_15205.
- Pyruvate <=> Acetate. Pyruvate + Ubiquinone + H2O <=> Acetate + Ubiquinol + CO2 (R03145, EC 1.2.5.1). Catalysed by pyruvate dehydrogenase (quinone): G127AT_01535.
- 3-Sulfinylpyruvate <=> 3-Sulfino-L-alanine. 3-Sulfino-L-alanine + 2-Oxoglutarate <=> 3-Sulfinylpyruvate + L-Glutamate (R02619, EC 2.6.1.1). Catalysed by aspartate aminotransferase: G127AT_10160.
- L-Cysteine + [Enzyme]-cysteine <=> [Enzyme]-S-sulfanylcysteine. [Enzyme]-cysteine + L-Cysteine <=> [Enzyme]-S-sulfanylcysteine + L-Alanine (R07460, EC 2.8.1.7). Catalysed by cysteine desulfurase: G127AT_13250, G127AT_14780.
- 3-Sulfino-L-alanine <=> Hypotaurine. 3-Sulfino-L-alanine <=> Hypotaurine + CO2 (R02466, EC 4.1.1.15). Catalysed by glutamate decarboxylase: G127AT_08100.
- Taurine <=> L-Cysteate. L-Cysteate <=> Taurine + CO2 (R01682, EC 4.1.1.15). Catalysed by glutamate decarboxylase: G127AT_08100.
- Taurine <=> Sulfoacetaldehyde. Taurine + 2-Oxoglutarate <=> Sulfoacetaldehyde + L-Glutamate (R01684, EC 2.6.1.55). Catalysed by taurine---2-oxoglutarate transaminase: G127AT_06770, G127AT_10210.
- Mercaptopyruvate <=> L-Cysteine. L-Cysteine + 2-Oxoglutarate <=> Mercaptopyruvate + Glutamate (R00896, EC 2.6.1.1). Catalysed by aspartate aminotransferase: G127AT_10160.
- Phosphoenolpyruvate <=> Pyruvate. Nucleoside triphosphate + Pyruvate <=> NDP + Phosphoenolpyruvate (R02320, EC 2.7.1.40). Catalysed by pyruvate kinase: pyk.
- Dehydro coenzyme F420-0 <=> Coenzyme F420-0. Coenzyme F420-0 + FMN <=> Dehydro coenzyme F420-0 + Reduced FMN (R12720, EC 1.3.8.17). Catalysed by dehydro coenzyme F420 reductase / coenzyme F420-0:L-glutamate ligase / coenzyme F420-1:gamma-L-glutamate ligase: cofE.
- Oxaloacetate <=> L-Aspartate. L-Aspartate + H2O + Oxygen <=> Oxaloacetate + Ammonia + Hydrogen peroxide (R00357, EC 1.4.3.16). Catalysed by L-aspartate oxidase: nadB.
- 2-Oxoglutarate <=> Succinyl-CoA. 2-Oxoglutarate + CoA + NAD+ <=> Succinyl-CoA + CO2 + NADH + H+ (R08549, EC 1.2.1.105). Catalysed by dihydrolipoyl dehydrogenase: lpdA; multifunctional 2-oxoglutarate metabolism enzyme: G127AT_02990.
- D-Glutamate <=> D-Glutamine. D-Glutamine + H2O <=> D-Glutamate + Ammonia (R01579, EC 3.5.1.2). Catalysed by phosphoribosylformylglycinamidine synthase subunit PurQ / glutaminase: purQ.
- Succinate semialdehyde <=> 2,4-Dihydroxyhept-2-enedioate. Succinate semialdehyde + Pyruvate <=> 2,4-Dihydroxyhept-2-enedioate (R01647, EC 4.1.2.52). Catalysed by 4-hydroxy-2-oxoheptanedioate aldolase: G127AT_04000.
- 2-Hydroxy-6-oxoocta-2,4,7-trienoate <=> 3-Vinylcatechol. 3-Vinylcatechol + Oxygen <=> 2-Hydroxy-6-oxoocta-2,4,7-trienoate (R05404, EC 1.13.11.2). Catalysed by catechol 2,3-dioxygenase: G127AT_06330.
- 2-Methylpropanoyl-CoA <=> 2-Methylprop-2-enoyl-CoA. 2-Methylpropanoyl-CoA + Acceptor <=> 2-Methylprop-2-enoyl-CoA + Reduced acceptor (R02661, EC 1.3.8.5, 1.3.8.7). Catalysed by acyl-CoA dehydrogenase: G127AT_04285, G127AT_07380, G127AT_07510, G127AT_10730; short-chain 2-methylacyl-CoA dehydrogenase: G127AT_02030.
- 2-Methylprop-2-enoyl-CoA <=> (S)-3-Hydroxyisobutyryl-CoA. 2-Methylprop-2-enoyl-CoA + H2O <=> (S)-3-Hydroxyisobutyryl-CoA (R04224, EC 4.2.1.17). Catalysed by 3-hydroxyacyl-CoA dehydrogenase / enoyl-CoA hydratase / 3-hydroxybutyryl-CoA epimerase: G127AT_10745.
- (S)-3-Hydroxyisobutyrate <=> (S)-Methylmalonate semialdehyde. (S)-3-Hydroxyisobutyrate + NAD+ <=> (S)-Methylmalonate semialdehyde + NADH + H+ (R05066, EC 1.1.1.31). Catalysed by 3-hydroxyisobutyrate dehydrogenase: G127AT_07150, G127AT_07365.
- (S)-Methylmalonate semialdehyde <=> Propanoyl-CoA. (S)-Methylmalonate semialdehyde + CoA + NAD+ <=> Propanoyl-CoA + CO2 + NADH + H+ (R00935, EC 1.2.1.27). Catalysed by malonate-semialdehyde dehydrogenase (acetylating) / methylmalonate-semialdehyde dehydrogenase: G127AT_07145.
- (S)-Methylmalonate semialdehyde <=> Methylmalonate. (S)-Methylmalonate semialdehyde + NAD+ + H2O <=> Methylmalonate + NADH + H+ (R03869, EC 1.2.1.3). Catalysed by aldehyde dehydrogenase (NAD+): G127AT_02330.
- (S)-Methylmalonate semialdehyde <=> L-3-Aminoisobutanoate. L-3-Aminoisobutanoate + 2-Oxoglutarate <=> (S)-Methylmalonate semialdehyde + L-Glutamate (R04188, EC 2.6.1.22). Catalysed by 4-aminobutyrate aminotransferase / (S)-3-amino-2-methylpropionate transaminase / 5-aminovalerate transaminase: gabT, G127AT_03710.
- 2-Methylpropanoyl-CoA <=> [Dihydrolipoyllysine-residue (2-methylpropanoyl)transferase] S-(2-methylpropanoyl)dihydrolipoyllysine. 2-Methylpropanoyl-CoA + Enzyme N6-(dihydrolipoyl)lysine <=> CoA + [Dihydrolipoyllysine-residue (2-methylpropanoyl)transferase] S-(2-methylpropanoyl)dihydrolipoyllysine (R02662, EC 2.3.1.168). Catalysed by 2-oxoisovalerate dehydrogenase E2 component (dihydrolipoyl transacylase): G127AT_00105, G127AT_02055.
- 2-Phenylacetamide <=> Phenylacetic acid. 2-Phenylacetamide + H2O <=> Phenylacetic acid + Ammonia (R02540, EC 3.5.1.4). Catalysed by amidase: G127AT_02870.
- 4-Hydroxyphenylacetate <=> 3,4-Dihydroxyphenylacetate. 4-Hydroxyphenylacetate + Oxygen + NADH + H+ <=> 3,4-Dihydroxyphenylacetate + NAD+ + H2O (R02698, EC 1.14.14.9). Catalysed by 4-hydroxyphenylacetate 3-monooxygenase: G127AT_14120.
- Mandelonitrile <=> Prunasin. Prunasin + H2O <=> Mandelonitrile + D-Glucose (R02558, EC 3.2.1.21). Catalysed by beta-glucosidase: G127AT_09325, G127AT_14580.
- Prunasin <=> Amygdalin. Prunasin + D-Glucose <=> Amygdalin + H2O (R02985, EC 3.2.1.21). Catalysed by beta-glucosidase: G127AT_09325, G127AT_14580.
- Isoquercitrin <=> Rutin. Rutin + H2O <=> Isoquercitrin + beta-L-Rhamnose (R13063, EC 3.2.1.40). Catalysed by alpha-L-rhamnosidase: G127AT_03785.
- Quercetin <=> Isoquercitrin. Isoquercitrin + H2O <=> Quercetin + beta-D-Glucose (R13065, EC 3.2.1.21). Catalysed by beta-glucosidase: G127AT_09325, G127AT_14580.
- Itaconate <=> Itaconyl-CoA. ATP + Itaconate + CoA <=> ADP + Orthophosphate + Itaconyl-CoA (R02404, EC 6.2.1.5). Catalysed by succinyl-CoA synthetase alpha subunit: sucD; succinyl-CoA synthetase beta subunit: sucC.
- D-Fructose 6-phosphate <=> D-Fructose 1,6-bisphosphate. Diphosphate + D-Fructose 6-phosphate <=> Orthophosphate + D-Fructose 1,6-bisphosphate (R00764, EC 2.7.1.90). Catalysed by ATP-dependent phosphofructokinase / diphosphate-dependent phosphofructokinase: G127AT_02295.
- D-Ribulose 5-phosphate <=> D-Ribitol 5-phosphate. D-Ribitol 5-phosphate + NADP+ <=> D-Ribulose 5-phosphate + NADPH + H+ (R01525, EC 1.1.1.405). Catalysed by ribitol-5-phosphate 2-dehydrogenase (NADP+) / D-ribitol-5-phosphate cytidylyltransferase: G127AT_03335.
- GTP <=> Guanosine 3'-diphosphate 5'-triphosphate. ATP + GTP <=> AMP + Guanosine 3'-diphosphate 5'-triphosphate (R00429, EC 2.7.6.5). Catalysed by GTP diphosphokinase / guanosine-3',5'-bis(diphosphate) 3'-diphosphatase: G127AT_15320; GTP pyrophosphokinase: G127AT_01345.
- Guanosine 3',5'-bis(diphosphate) <=> GDP. Guanosine 3',5'-bis(diphosphate) + H2O <=> GDP + Diphosphate (R00336, EC 3.1.7.2). Catalysed by GTP diphosphokinase / guanosine-3',5'-bis(diphosphate) 3'-diphosphatase: G127AT_15320.
- GDP <=> GTP. GTP + Pyruvate <=> GDP + Phosphoenolpyruvate (R00430, EC 2.7.1.40). Catalysed by pyruvate kinase: pyk.
- Guanine <=> GMP. GMP + Diphosphate <=> Guanine + 5-Phospho-alpha-D-ribose 1-diphosphate (R01229, EC 2.4.2.8). Catalysed by hypoxanthine phosphoribosyltransferase: hpt (G127AT_04990).
- Xanthine <=> Xanthosine 5'-phosphate. Xanthosine 5'-phosphate + Diphosphate <=> Xanthine + 5-Phospho-alpha-D-ribose 1-diphosphate (R02142, EC 2.4.2.8). Catalysed by hypoxanthine phosphoribosyltransferase: hpt.
- Xanthosine 5'-phosphate <=> Xanthosine. Xanthosine 5'-phosphate + H2O <=> Xanthosine + Orthophosphate (R02719, EC 3.1.3.5). Catalysed by 5'-nucleotidase: G127AT_06710.
- Xanthosine <=> Xanthine. Xanthosine + Orthophosphate <=> Xanthine + alpha-D-Ribose 1-phosphate (R02297, EC 2.4.2.1). Catalysed by purine-nucleoside phosphorylase: G127AT_03525.
- dGTP <=> dGMP. dGTP + H2O <=> dGMP + Diphosphate (R01855, EC 3.6.1.-). Catalysed by XTP/dITP diphosphohydrolase: rdgB (G127AT_13675).
- dGTP <=> Deoxyguanosine. dGTP + H2O <=> Deoxyguanosine + Triphosphate (R01856, EC 3.1.5.1). Catalysed by dGTPase: G127AT_00855, dgt (G127AT_10165).
- Deoxyguanosine <=> dGMP. dGMP + H2O <=> Deoxyguanosine + Orthophosphate (R01968, EC 3.1.3.5). Catalysed by 5'-nucleotidase: G127AT_06710.
- Deoxyguanosine <=> Guanine. Deoxyguanosine + Orthophosphate <=> Guanine + 2-Deoxy-D-ribose 1-phosphate (R01969, EC 2.4.2.1). Catalysed by purine-nucleoside phosphorylase: G127AT_03525.
- Dihydrofolate <=> Folate. Dihydrofolate + NAD+ <=> Folate + NADH + H+ (R02235, EC 1.5.1.3). Catalysed by dihydrofolate reductase: G127AT_01965.
- Folate <=> Tetrahydrofolate. Tetrahydrofolate + 2 NAD+ <=> Folate + 2 NADH + 2 H+ (R00937, EC 1.5.1.3). Catalysed by dihydrofolate reductase: G127AT_01965.
- Tetrahydrofolate <=> 10-Formyltetrahydrofolate. 10-Formyltetrahydrofolate + H2O <=> Formate + Tetrahydrofolate (R00944, EC 3.5.1.10). Catalysed by formyltetrahydrofolate deformylase: purU (G127AT_11555).
- Folinic acid <=> 5,10-Methenyltetrahydrofolate. ATP + Folinic acid + H+ <=> ADP + Orthophosphate + 5,10-Methenyltetrahydrofolate (R02301, EC 6.3.3.2). Catalysed by 5-formyltetrahydrofolate cyclo-ligase: G127AT_12045.
- Tetrahydrofolate <=> 10-Formyltetrahydrofolate. L-Methionyl-tRNA + 10-Formyltetrahydrofolate <=> Tetrahydrofolate + N-Formylmethionyl-tRNA (R03940, EC 2.1.2.9). Catalysed by methionyl-tRNA formyltransferase: fmt (G127AT_15490).
- Tetrahydrofolate <=> 5,10-Methenyltetrahydrofolate. 5'-Phosphoribosylglycinamide + 5,10-Methenyltetrahydrofolate + H2O <=> 5'-Phosphoribosyl-N-formylglycinamide + Tetrahydrofolate (R04326, EC 2.1.2.2). Catalysed by phosphoribosylglycinamide formyltransferase 1: G127AT_11420.
- Folate <=> Tetrahydrofolate. Tetrahydrofolate + 2 NADP+ <=> Folate + 2 NADPH + 2 H+ (R00940, EC 1.5.1.3). Catalysed by dihydrofolate reductase: G127AT_01965.
- Dihydrofolate <=> Folate. Dihydrofolate + NADP+ <=> Folate + NADPH + H+ (R02236, EC 1.5.1.3). Catalysed by dihydrofolate reductase: G127AT_01965.
- L-Methionine <=> Methanethiol. O-Acetyl-L-homoserine + Methanethiol <=> L-Methionine + Acetate (R00651, EC 2.5.1.49). Catalysed by O-acetylhomoserine (thiol)-lyase: G127AT_02910, G127AT_12275.
- Thiosulfate <=> Sulfite. Thiosulfate + Cyanide ion <=> Sulfite + Thiocyanate (R01931, EC 2.8.1.1). Catalysed by thiosulfate/3-mercaptopyruvate sulfurtransferase: G127AT_05760, G127AT_12230, G127AT_15205.
- Adenylyl sulfate <=> P1,P4-Bis(5'-adenosyl)tetraphosphate. Adenylyl sulfate + ATP <=> Sulfate + P1,P4-Bis(5'-adenosyl)tetraphosphate (R01618, EC 2.7.7.53). Catalysed by ATP adenylyltransferase: G127AT_15250.
- Adenosine <=> Adenine. Adenosine + Orthophosphate <=> Adenine + alpha-D-Ribose 1-phosphate (R01561, EC 2.4.2.1). Catalysed by purine-nucleoside phosphorylase: G127AT_03525.
- AMP <=> Adenine. AMP + Diphosphate <=> Adenine + 5-Phospho-alpha-D-ribose 1-diphosphate (R00190, EC 2.4.2.7). Catalysed by adenine phosphoribosyltransferase: G127AT_06400.
- P1,P4-Bis(5'-adenosyl)tetraphosphate <=> ADP. ADP + ATP <=> Orthophosphate + P1,P4-Bis(5'-adenosyl)tetraphosphate (R00126, EC 2.7.7.53). Catalysed by ATP adenylyltransferase: G127AT_15250.
- 3',5'-Cyclic AMP <=> AMP. 3',5'-Cyclic AMP + H2O <=> AMP (R00191, EC 3.1.4.53). Catalysed by 3',5'-cyclic-AMP phosphodiesterase: G127AT_14695.
- dATP <=> dADP. dATP + Pyruvate <=> dADP + Phosphoenolpyruvate (R01138, EC 2.7.1.40). Catalysed by pyruvate kinase: pyk.
- dADP <=> dAMP. ATP + dAMP <=> ADP + dADP (R01547, EC 2.7.4.3). Catalysed by adenylate kinase: G127AT_04450.
- dAMP <=> Deoxyadenosine. dAMP + H2O <=> Deoxyadenosine + Orthophosphate (R02088, EC 3.1.3.5). Catalysed by 5'-nucleotidase: G127AT_06710.
- Deoxyadenosine <=> Deoxyinosine. Deoxyadenosine + H2O <=> Deoxyinosine + Ammonia (R02556, EC 3.5.4.4). Catalysed by adenosine deaminase: G127AT_03540.
- Deoxyadenosine <=> Adenine. Deoxyadenosine + Orthophosphate <=> Adenine + 2-Deoxy-D-ribose 1-phosphate (R02557, EC 2.4.2.1). Catalysed by purine-nucleoside phosphorylase: G127AT_03525.
- Methanesulfonic acid <=> Sulfite. Methanesulfonic acid + Reduced FMN + Oxygen <=> FMN + Sulfite + H2O + Formaldehyde (R10206, EC 1.14.14.34, 1.14.14.5). Catalysed by FMN reductase: G127AT_02110, msuE (G127AT_09980).
- L-Methionine <=> Methanethiol. L-Methionine + H2O <=> Methanethiol + Ammonia + 2-Oxobutanoate (R00654, EC 4.4.1.11). Catalysed by methionine-gamma-lyase: G127AT_00230.
- 1-(5'-Phosphoribosyl)-5-amino-4-imidazolecarboxamide <=> 5-Amino-4-imidazolecarboxyamide. 1-(5'-Phosphoribosyl)-5-amino-4-imidazolecarboxamide + Diphosphate <=> 5-Amino-4-imidazolecarboxyamide + 5-Phospho-alpha-D-ribose 1-diphosphate (R04378, EC 2.4.2.7). Catalysed by adenine phosphoribosyltransferase: G127AT_06400.
- Hypoxanthine <=> Deoxyinosine. Deoxyinosine + Orthophosphate <=> Hypoxanthine + 2-Deoxy-D-ribose 1-phosphate (R02748, EC 2.4.2.1). Catalysed by purine-nucleoside phosphorylase: G127AT_03525.
- IMP <=> Hypoxanthine. IMP + Diphosphate <=> Hypoxanthine + 5-Phospho-alpha-D-ribose 1-diphosphate (R01132, EC 2.4.2.8). Catalysed by hypoxanthine phosphoribosyltransferase: hpt.
- IMP <=> GMP. IMP + Ammonia + NADP+ <=> GMP + NADPH + H+ (R01134, EC 1.7.1.7). Catalysed by GMP reductase: G127AT_02985.
- Dimethylallyl diphosphate <=> tRNA containing 6-isopentenyladenosine. Dimethylallyl diphosphate + tRNA adenine <=> Diphosphate + tRNA containing 6-isopentenyladenosine (R01122, EC 2.5.1.75). Catalysed by tRNA dimethylallyltransferase: miaA (G127AT_01890).
- 3-Methyl-2-oxobutanoic acid <=> L-Valine. L-Valine + H2O + NAD+ <=> 3-Methyl-2-oxobutanoic acid + Ammonia + NADH + H+ (R01434, EC 1.4.1.9). Catalysed by leucine dehydrogenase: G127AT_11430.
- 3-Methyl-2-oxobutanoic acid <=> [Dihydrolipoyllysine-residue (2-methylpropanoyl)transferase] S-(2-methylpropanoyl)dihydrolipoyllysine. 3-Methyl-2-oxobutanoic acid + Enzyme N6-(lipoyl)lysine <=> [Dihydrolipoyllysine-residue (2-methylpropanoyl)transferase] S-(2-methylpropanoyl)dihydrolipoyllysine + CO2 (R01701, EC 1.2.4.4). Catalysed by 2-oxoisovalerate dehydrogenase E1 component subunit alpha: pdhA, G127AT_07930; 2-oxoisovalerate dehydrogenase E1 component subunit beta: G127AT_00110, G127AT_02060, G127AT_07935.
- 2-Oxobutanoate <=> 2-(alpha-Hydroxypropyl)thiamine diphosphate. 2-Oxobutanoate + Thiamin diphosphate <=> 2-(alpha-Hydroxypropyl)thiamine diphosphate + CO2 (R10996, EC 1.2.4.4). Catalysed by 2-oxoisovalerate dehydrogenase E1 component subunit alpha: pdhA, G127AT_07930; 2-oxoisovalerate dehydrogenase E1 component subunit beta: G127AT_00110, G127AT_02060, G127AT_07935.
- 2-(alpha-Hydroxypropyl)thiamine diphosphate <=> Enzyme N6-(S-propyldihydrolipoyl)lysine. 2-(alpha-Hydroxypropyl)thiamine diphosphate + Enzyme N6-(lipoyl)lysine <=> Enzyme N6-(S-propyldihydrolipoyl)lysine + Thiamin diphosphate (R10997, EC 1.2.4.4). Catalysed by 2-oxoisovalerate dehydrogenase E1 component subunit alpha: pdhA, G127AT_07930; 2-oxoisovalerate dehydrogenase E1 component subunit beta: G127AT_00110, G127AT_02060, G127AT_07935.
